One subsystem of Lactobacillus pentosus MP-10 (Tjmoutinho/Lactobacillus), a genome-scale metabolic model of Lactiplantibacillus pentosus: 6 reactions and 2 genes.
The model file names no subsystems; reactions are grouped by the subsystem or pathway that their identifiers have in BiGG, VMH, KEGG or MetaCyc, so a group may be only a fragment of its pathway.

reaction | equation | compartment | EC | gene rule | PMID
L-Isoleucine:2-oxoglutarate aminotransferase | 2-Oxoglutarate + L-Isoleucine <=> L-Glutamate + 3MOP | cytosol | 2.6.1.42 | 1028490_._4_._peg_._152 or 1028490_._4_._peg_._2511 | -
L-Valine:2-oxoglutarate aminotransferase | 2-Oxoglutarate + L-Valine <=> L-Glutamate + 3-Methyl-2-oxobutanoate | cytosol | 2.6.1.42, 2.6.1.6 | 1028490_._4_._peg_._152 or 1028490_._4_._peg_._2511 | -
L-Leucine:2-oxoglutarate aminotransferase | 2-Oxoglutarate + L-Leucine <=> L-Glutamate + 4MOP | cytosol | 2.6.1.42, 2.6.1.6, 2.6.1.67 | 1028490_._4_._peg_._152 or 1028490_._4_._peg_._2511 | -
acetyl-CoA:propanoyl-CoA 2-C-acetyltransferase | Acetyl-CoA + Propionyl-CoA => CoA + 2-Methylacetoacetyl-CoA | cytosol | 2.3.1.16, 2.3.1.9 | - | -
(2S,3S)-3-hydroxy-2-methylbutanoyl-CoA:NAD+ oxidoreductase | NADH + H+ + 2-Methylacetoacetyl-CoA => NAD + 2-methyl-3-hydroxy-butyryl-CoA | cytosol | 1.1.1.178, 1.1.1.35 | - | -
(2S,3S)-3-Hydroxy-2-methylbutanoyl-CoA hydro-liase | 2-methyl-3-hydroxy-butyryl-CoA => H2O + Tiglyl-CoA | cytosol | 4.2.1.17 | - | -

Genes: 1028490_._4_._peg_._152, 1028490_._4_._peg_._2511

Subsystem: Valine, leucine and isoleucine degradation